One subsystem of Citrobacter sp. 30_2 (cgj-tang/MAMBO_MCMC_run), a genome-scale metabolic model of Citrobacter sp.: 3 reactions and 4 genes.
The model file names no subsystems; reactions are grouped by the subsystem or pathway that their identifiers have in BiGG, VMH, KEGG or MetaCyc, so a group may be only a fragment of its pathway.

- CMP-3-deoxy-D-manno-octulosonate + KDO-lipid IV(A) ⇌ CMP + H+ + KDO(2)-lipid IV(A) in the cytosol. 3-deoxy-D-manno-octulosonic acid transferase (EC 2.4.99.13), encoded by 0000000.0.peg.3839.
- D-Arabinose 5-phosphate + H2O + Phosphoenolpyruvate ⇌ 3-Deoxy-D-manno-octulosonate 8-phosphate + phosphate in the cytosol. 3-deoxy-D-manno-octulosonic-acid 8-phosphate synthease, reversible (EC 2.5.1.55), encoded by 0000000.0.peg.164.
- Sedoheptulose 7-phosphate ⇌ D-Glycero-D-manno-heptose 7-phosphate in the cytosol. sedoheptulose 7-phosphate isomerase (reversible) (EC 5.3.1.-), encoded by 0000000.0.peg.26 or 0000000.0.peg.2954.

Subsystem: Lipopolysaccharide biosynthesis